One subsystem of EMBL GEMs Anaerotignum propionicum DSM 1682 X2, a genome-scale metabolic model of Anaerotignum propionicum DSM 1682 X2: 9 reactions and 11 genes.
The model file names no subsystems; reactions are grouped by the subsystem or pathway that their identifiers have in BiGG, VMH, KEGG or MetaCyc, so a group may be only a fragment of its pathway.

reaction | equation | compartment | EC | gene rule | PMID
Alanyl aminopeptidase (cys-gly) | Cys-Gly + H2O => L-Cysteine + Glycine | cytosol | 3.4.13.18 | WP_066046901.1 or WP_066051957.1 | -
Cysteine synthase  Thiosulfate | O-Acetyl-L-serine + Reduced thioredoxin + Thiosulfate <=> Acetate + L-Cysteine + H+ + Sulfite + Oxidized thioredoxin | cytosol | 2.5.1.47, 2.5.1.49, 4.2.99.8 | WP_066052949.1 | -
Cysteine Desulfhydrase | L-Cysteine + H2O => Hydrogen sulfide + Ammonium + Pyruvate | cytosol | 4.4.1.8 | WP_066047785.1 or WP_066048549.1 | -
Cysteine synthase | O-Acetyl-L-serine + Hydrogen sulfide => Acetate + L-Cysteine + H+ | cytosol | 2.5.1.65 | WP_066048539.1 or WP_066048552.1 | -
Cysteine desulfurase | L-Cysteine => L-Alanine + Sulfur | cytosol | - | WP_066048596.1 | -
Cysteine synthase | O-Acetyl-L-serine + Hydrogen sulfide => Acetate + L-Cysteine | cytosol | 2.5.1.47, 2.5.1.65 | WP_066052949.1 | -
Sulfate adenyltransferase | ATP + GTP + H2O + Sulfate => Adenosine 5'-phosphosulfate + GDP + Phosphate + Diphosphate | cytosol | 2.7.7.4 | WP_066052497.1 | -
Serine O-acetyltransferase | Acetyl-CoA + L-Serine <=> O-Acetyl-L-serine + CoA | cytosol | 2.3.1.30 | WP_066051666.1 | -
O-acetyl-L-serine sulfhydrylase | O-Acetyl-L-serine + Thiosulfate => Acetate + S-Sulfo-L-cysteine | cytosol | 2.5.1.47 | WP_066047004.1 or WP_066052949.1 | -

Subsystem: Cysteine Metabolism